One subsystem of SRR9275506.asm1 (Gibbons-Lab/2021_microbiome_course_data), a genome-scale metabolic model of an organism or community that the file does not name: 8 reactions and 4 genes.
The model file names no subsystems; reactions are grouped by the subsystem or pathway that their identifiers have in BiGG, VMH, KEGG or MetaCyc, so a group may be only a fragment of its pathway.

reaction | equation | compartment | EC | gene rule | PMID
Alkaline phosphatase | Dihydroxyacetone phosphate + H2O -> Dihydroxyacetone + Phosphate | cytosol | - | k141_50_39 | -
Transport by Glut-5 Transporter into Extracellular Space | D-Glucarate [extracellular space] <-> D-Glucarate [cytosol] | several | - | - | -
Glycerate kinase | ATP + (R)-Glycerate -> 3-Phospho-D-glycerate + ADP + H+ | cytosol | - | k141_16_39 | -
Glycerophosphodiester phosphodiesterase (Glycerophosphocholine) | Sn-Glycero-3-phosphocholine + H2O -> Choline + Glycerol 3-phosphate + H+ | extracellular space | - | k141_58_160 | -
Glycerophosphodiester phosphodiesterase (Glycerophosphoethanolamine) | Glycerophosphoglycerol + H2O -> Glycerol 3-phosphate + Glycerol + H+ | extracellular space | - | k141_58_160 | -
Glycerophosphodiester phosphodiesterase (Glycerophosphoserine) | Glycerophosphoserine + H2O -> Glycerol 3-phosphate + H+ + L-Serine | extracellular space | - | k141_58_160 | -
Glycerophosphodiester phosphodiesterase (Glycerophosphoglycerol) | Glycerophosphoglycerol [extracellular space] + H2O [cytosol] -> Glycerol 3-phosphate [cytosol] + Glycerol [cytosol] + H+ [cytosol] | several | - | k141_58_160 | -
NAD diphosphatase, peroxisomal | H2O + NAD+ <-> AMP + NMN + 2 H+ | cytosol | - | k141_28_228 | -

Genes: k141_50_39, k141_16_39, k141_58_160, k141_28_228

Subsystem: Lipid Metabolism